Propanoate metabolism in Escherichia coli P0304816 13
Subsystem of AGORA2 Escherichia coli P0304816 13, a genome-scale metabolic model of Escherichia coli P0304816 13, version 2.01. It holds 11 reactions and 15 genes.

1. Acetoacetyl Coenzyme A:Acetate Coa-Transferase, EC 6.2.1.16
   Acetoacetate + ATP + CoA → Acetoacetyl-CoA + AMP + Diphosphate  (cytosol)
   Genes: ECP030481613_RS14795 and unknown gene

2. Methylmalonyl-CoA mutase, EC 5.4.99.2
   Succinyl-CoA ⇌ (R)-methylmalonyl-CoA(5-)  (cytosol)
   Genes: ECP030481613_RS29945 or ECP030481613_RS09370

3. 2-Oxobutanoate formate lyase, EC 2.3.1.54
   2-Oxobutanoate + CoA → Formate + Propanoyl-CoA  (cytosol)
   Genes: (ECP030481613_RS04070 or ECP030481613_RS08320 or ECP030481613_RS19380 or ECP030481613_RS19785) or ECP030481613_RS08320

4. 2-Methylcitrate Synthase, EC 2.3.3.5
   H2O + Oxaloacetate + Propanoyl-CoA → 2-methylcitrate(3-) + CoA + H+  (cytosol)
   Genes: ECP030481613_RS22430

5. 2-methylcitrate dehydratase, EC 4.2.1.79
   2-methylcitrate(3-) → (Z)-but-2-ene-1,2,3-tricarboxylate + H2O  (cytosol)
   Genes: ECP030481613_RS22425

6. 2-methylisocitrate dehydratase, EC 4.2.1.99
   (Z)-but-2-ene-1,2,3-tricarboxylate + H2O → (2S,3R)-3-hydroxybutane-1,2,3-tricarboxylate  (cytosol)

7. methylisocitrate lyase, EC 4.1.3.30
   (2S,3R)-3-hydroxybutane-1,2,3-tricarboxylate ⇌ Pyruvate + Succinate  (cytosol)
   Genes: ECP030481613_RS22435

8. Phosphate acetyltransferase, EC 2.3.1.8
   phosphate + Propanoyl-CoA → CoA + Propanoyl phosphate  (cytosol)
   Genes: ECP030481613_RS12555

9. Propionate kinase, EC 2.7.2.1
   ADP + Propanoyl phosphate ⇌ ATP + Propionate  (cytosol)
   Genes: (ECP030481613_RS08315 or ECP030481613_RS12560) or ECP030481613_RS08315

10. Acetate Coenzyme A Ligase (ADP-Forming), EC 6.2.1.13
   ATP + CoA + Propionate → ADP + phosphate + Propanoyl-CoA  (cytosol)
   Genes: ECP030481613_RS03535 and ECP030481613_RS22420

11. Acetyl Coenzyme A Synthase (Propionate), EC 6.2.1.17
   ATP + CoA + Propionate → AMP + Propanoyl-CoA + Diphosphate  (cytosol)
   Genes: ECP030481613_RS22420

Genes: ECP030481613_RS14795, ECP030481613_RS03535, ECP030481613_RS22420, ECP030481613_RS22425, ECP030481613_RS22435, ECP030481613_RS22430, ECP030481613_RS29945, ECP030481613_RS09370, ECP030481613_RS04070, ECP030481613_RS08320, ECP030481613_RS19380, ECP030481613_RS19785, ECP030481613_RS08315, ECP030481613_RS12560, ECP030481613_RS12555